One subsystem of lane121s003968_megahit (franciscozorrilla/soil_auxo), a genome-scale metabolic model of an organism or community that the file does not name: 3 reactions and 4 genes.
The model file names no subsystems; reactions are grouped by the subsystem or pathway that their identifiers have in BiGG, VMH, KEGG or MetaCyc, so a group may be only a fragment of its pathway.

reaction | equation | compartment | EC | gene rule | PMID
Alcohol dehydrogenase  glycerol  NADP | D-Glyceraldehyde + H+ + NADPH ⇌ Glycerol + NADP+ | cytosol | 1.1.1.2, 1.1.1.21, 1.1.1.372, 1.1.1.72 | k141_186_flag_0_multi_248_6246_len_680898_301 or k141_38_flag_0_multi_252_0980_len_494778_98 | -
Dihydroxyacetone kinase | ATP + Dihydroxyacetone → ADP + Dihydroxyacetone phosphate + H+ | cytosol | 2.7.1.29 | k141_148_flag_0_multi_266_9895_len_303459_278 | -
D-Glyceraldehyde dehydrogenase | D-Glyceraldehyde + H2O + NAD+ → (R)-Glycerate + 2 H+ + NADH | cytosol | 1.2.1.3 | k141_172_flag_0_multi_280_9733_len_876979_808 | -

Genes: k141_186_flag_0_multi_248_6246_len_680898_301, k141_38_flag_0_multi_252_0980_len_494778_98, k141_148_flag_0_multi_266_9895_len_303459_278, k141_172_flag_0_multi_280_9733_len_876979_808

Subsystem: Glycerolipid metabolism